One subsystem of The Consensus Genome-Scale Metabolic Model of Yeast (hongzhonglu/digital_cell_course), a genome-scale metabolic model of Saccharomyces cerevisiae S288C: 7 reactions and 4 genes.

reaction | equation | compartment | EC | gene rule | PMID
5,10-methylenetetrahydrofolate reductase (NADPH) | 5,10-methylenetetrahydrofolate + H+ + NADPH → 5-methyltetrahydrofolate + NADP(+) | cytoplasm | 1.5.1.20 | MET13 [YGL125W] or MET12 [YPL023C] | 21623372
methylenetetrahydrofolate dehydrogenase (NADP) | 5,10-methylenetetrahydrofolate + NADP(+) ⇌ 5,10-methenyl-THF + NADPH | cytoplasm | 1.5.1.5, 3.5.4.9, 6.3.4.3 | ADE3 [YGR204W] | -
methenyltetrahydrofolate cyclohydrolase | 5,10-methenyl-THF + H2O ⇌ 10-formyl-THF + H+ | cytoplasm | 1.5.1.5, 3.5.4.9, 6.3.4.3 | ADE3 [YGR204W] | -
formate-tetrahydrofolate ligase | ATP + formate + THF ⇌ 10-formyl-THF + ADP + phosphate | cytoplasm | 1.5.1.5, 3.5.4.9, 6.3.4.3 | ADE3 [YGR204W] | 10871621, 1916088, 8852837
formate-tetrahydrofolate ligase | ATP + formate + THF ⇌ 10-formyl-THF + ADP + phosphate | mitochondrion | 1.5.1.5, 3.5.4.9, 6.3.4.3 | MIS1 [YBR084W] | 10871621, 1916088, 8852837
methenyltetrahydrifikate cyclohydrolase | 5,10-methenyl-THF + H2O ⇌ 10-formyl-THF + H+ | mitochondrion | 1.5.1.5, 3.5.4.9, 6.3.4.3 | MIS1 [YBR084W] | -
methylenetetrahydrofolate dehydrogenase (NADP) | 5,10-methylenetetrahydrofolate + NADP(+) ⇌ 5,10-methenyl-THF + NADPH | mitochondrion | 1.5.1.5, 3.5.4.9, 6.3.4.3 | MIS1 [YBR084W] | 10871621, 1916088, 8852837

Subsystem: One carbon pool by folate